A KEGG organism pathway
Organism: Pseudoxanthomonas suwonensis 11-1 (Prokaryotes > Bacteria > other Gammaproteobacteria > Pseudoxanthomonas)
Projected from a reference pathway through KEGG orthologs, so not all of it need apply to this organism.

[Reaction sequence 1]
Step 1: D-Fructose 6-phosphate => D-Glucosamine 6-phosphate. L-Glutamine + D-Fructose 6-phosphate <=> L-Glutamate + D-Glucosamine 6-phosphate (R00768, EC 2.6.1.16). Catalysed by glutamine---fructose-6-phosphate transaminase (isomerizing): Psesu_0210, Psesu_2488.
Step 2: D-Glucosamine 6-phosphate => alpha-D-Glucosamine 1-phosphate. alpha-D-Glucosamine 1-phosphate <=> D-Glucosamine 6-phosphate (R02060, EC 5.4.2.10). Catalysed by phosphoglucosamine mutase: Psesu_1849.
Step 3: alpha-D-Glucosamine 1-phosphate => N-Acetyl-alpha-D-glucosamine 1-phosphate. Acetyl-CoA + alpha-D-Glucosamine 1-phosphate <=> CoA + N-Acetyl-alpha-D-glucosamine 1-phosphate (R05332, EC 2.3.1.157). Catalysed by bifunctional UDP-N-acetylglucosamine pyrophosphorylase / glucosamine-1-phosphate N-acetyltransferase: Psesu_2497.
Step 4: N-Acetyl-alpha-D-glucosamine 1-phosphate => UDP-N-acetyl-alpha-D-glucosamine. UTP + N-Acetyl-alpha-D-glucosamine 1-phosphate <=> Diphosphate + UDP-N-acetyl-alpha-D-glucosamine (R00416, EC 2.7.7.23). Catalysed by bifunctional UDP-N-acetylglucosamine pyrophosphorylase / glucosamine-1-phosphate N-acetyltransferase: Psesu_2497.
Step 5: UDP-N-acetyl-alpha-D-glucosamine => UDP-N-acetyl-3-(1-carboxyvinyl)-D-glucosamine. Phosphoenolpyruvate + UDP-N-acetyl-alpha-D-glucosamine <=> UDP-N-acetyl-3-(1-carboxyvinyl)-D-glucosamine + Orthophosphate (R00660, EC 2.5.1.7). Catalysed by UDP-N-acetylglucosamine 1-carboxyvinyltransferase: Psesu_1072.
Step 6: UDP-N-acetyl-3-(1-carboxyvinyl)-D-glucosamine => UDP-N-acetylmuramate. UDP-N-acetylmuramate + NAD+ <=> UDP-N-acetyl-3-(1-carboxyvinyl)-D-glucosamine + NADH + H+ (R03191, EC 1.3.1.98). Catalysed by UDP-N-acetylmuramate dehydrogenase: Psesu_1238. Alternatively: UDP-N-acetylmuramate + NADP+ <=> UDP-N-acetyl-3-(1-carboxyvinyl)-D-glucosamine + NADPH + H+ (R03192, EC 1.3.1.98). Catalysed by UDP-N-acetylmuramate dehydrogenase: Psesu_1238.

[Reaction sequence 2]
Step 1: D-Ribulose 5-phosphate => D-Arabinose 5-phosphate. D-Arabinose 5-phosphate <=> D-Ribulose 5-phosphate (R01530, EC 5.3.1.13). Catalysed by arabinose-5-phosphate isomerase: Psesu_1070.
Step 2: D-Arabinose 5-phosphate => 3-Deoxy-D-manno-octulosonate 8-phosphate. 3-Deoxy-D-manno-octulosonate 8-phosphate + Orthophosphate <=> Phosphoenolpyruvate + D-Arabinose 5-phosphate + H2O (R03254, EC 2.5.1.55). Catalysed by 2-dehydro-3-deoxyphosphooctonate aldolase (KDO 8-P synthase): Psesu_2461.
Step 3: 3-Deoxy-D-manno-octulosonate 8-phosphate => 3-Deoxy-D-manno-octulosonate. 3-Deoxy-D-manno-octulosonate 8-phosphate + H2O <=> 3-Deoxy-D-manno-octulosonate + Orthophosphate (R03350, EC 3.1.3.45). Catalysed by 3-deoxy-D-manno-octulosonate 8-phosphate phosphatase (KDO 8-P phosphatase): Psesu_1069.
Step 4: 3-Deoxy-D-manno-octulosonate => CMP-3-deoxy-D-manno-octulosonate. CTP + 3-Deoxy-D-manno-octulosonate <=> Diphosphate + CMP-3-deoxy-D-manno-octulosonate (R03351, EC 2.7.7.38). Catalysed by 3-deoxy-manno-octulosonate cytidylyltransferase (CMP-KDO synthetase): Psesu_1320.

[Reaction sequence 3]
Step 1: D-Glucose 1-phosphate => dTDP-glucose. dTTP + D-Glucose 1-phosphate <=> Diphosphate + dTDP-glucose (R02328, EC 2.7.7.24). Catalysed by glucose-1-phosphate thymidylyltransferase: Psesu_2449.
Step 2: dTDP-glucose => dTDP-4-oxo-6-deoxy-D-glucose. dTDP-glucose <=> dTDP-4-oxo-6-deoxy-D-glucose + H2O (R06513, EC 4.2.1.46). Catalysed by dTDP-glucose 4,6-dehydratase: Psesu_2450.
Step 3: dTDP-4-oxo-6-deoxy-D-glucose <=> dTDP-4-dehydro-beta-L-rhamnose (R06514, EC 5.1.3.13). Catalysed by dTDP-4-dehydrorhamnose 3,5-epimerase: Psesu_2448.
Step 4: dTDP-4-dehydro-beta-L-rhamnose => dTDP-L-rhamnose. dTDP-L-rhamnose + NADP+ <=> dTDP-4-dehydro-beta-L-rhamnose + NADPH + H+ (R02777, EC 1.1.1.133). Catalysed by dTDP-4-dehydrorhamnose reductase: Psesu_2447.

[Reaction sequence 4]
Step 1: 1,6-Anhydro-N-acetyl-beta-muramate => N-Acetylmuramic acid 6-phosphate. ATP + 1,6-Anhydro-N-acetyl-beta-muramate + H2O <=> ADP + N-Acetylmuramic acid 6-phosphate (R12755, EC 2.7.1.170). Catalysed by anhydro-N-acetylmuramic acid kinase: Psesu_0166.
Step 2: N-Acetylmuramic acid 6-phosphate => N-Acetylmuramate. N-Acetylmuramic acid 6-phosphate + H2O <=> N-Acetylmuramate + Orthophosphate (R11785, EC 3.1.3.105). Catalysed by N-acetyl-D-muramate 6-phosphate phosphatase: Psesu_1211.
Step 3: N-Acetylmuramate => N-Acetylmuramic acid alpha-1-phosphate. N-Acetylmuramate + ATP <=> N-Acetylmuramic acid alpha-1-phosphate + ADP (R11024, EC 2.7.1.221). Catalysed by N-acetylmuramate 1-kinase: Psesu_1084.
Step 4: N-Acetylmuramic acid alpha-1-phosphate => UDP-N-acetylmuramate. N-Acetylmuramic acid alpha-1-phosphate + UTP <=> UDP-N-acetylmuramate + Diphosphate (R11025, EC 2.7.7.99). Catalysed by N-acetyl-alpha-D-muramate 1-phosphate uridylyltransferase: Psesu_1083.

[Reaction sequence 5]
Step 1: alpha-D-Glucose => alpha-D-Glucose 6-phosphate. ATP + alpha-D-Glucose <=> ADP + alpha-D-Glucose 6-phosphate (R01786, EC 2.7.1.2). Catalysed by glucokinase: Psesu_0207, Psesu_1291.
Step 2: alpha-D-Glucose 6-phosphate => D-Glucose 1-phosphate. D-Glucose 1-phosphate <=> alpha-D-Glucose 6-phosphate (R00959, EC 5.4.2.2). Catalysed by phosphomannomutase / phosphoglucomutase: Psesu_0157, Psesu_2445.
Step 3: D-Glucose 1-phosphate => UDP-glucose. UTP + D-Glucose 1-phosphate <=> Diphosphate + UDP-glucose (R00289, EC 2.7.7.9). Catalysed by UTP--glucose-1-phosphate uridylyltransferase: Psesu_1390.

[Reaction sequence 6]
Step 1: D-Fructose 6-phosphate <=> D-Mannose 6-phosphate. D-Mannose 6-phosphate <=> D-Fructose 6-phosphate (R00772, EC 5.3.1.8). Catalysed by mannose-1-phosphate guanylyltransferase / mannose-6-phosphate isomerase: Psesu_2446.
Step 2: D-Mannose 6-phosphate <=> D-Mannose 1-phosphate (R01818, EC 5.4.2.8). Catalysed by phosphomannomutase / phosphoglucomutase: Psesu_0157, Psesu_2445.
Step 3: D-Mannose 1-phosphate => GDP-mannose. GTP + D-Mannose 1-phosphate <=> Diphosphate + GDP-mannose (R00885, EC 2.7.7.13). Catalysed by mannose-1-phosphate guanylyltransferase / mannose-6-phosphate isomerase: Psesu_2446.

[Reaction sequence 7]
Step 1: UDP-glucose => UDP-glucuronate. UDP-glucose + H2O + 2 NAD+ <=> UDP-glucuronate + 2 NADH + 2 H+ (R00286, EC 1.1.1.22). Catalysed by UDPglucose 6-dehydrogenase: Psesu_2997.
Step 2: UDP-glucuronate <=> UDP-D-galacturonate (R01385, EC 5.1.3.6). Catalysed by UDP-glucuronate 4-epimerase: Psesu_2853, Psesu_2998.

[Reaction sequence 8 (genes listed for only part of it)]
Step 1: UDP-N-acetyl-alpha-D-glucosamine => UDP-N-acetyl-2-amino-2-deoxy-D-glucuronate. UDP-N-acetyl-alpha-D-glucosamine + 2 NAD+ + H2O <=> UDP-N-acetyl-2-amino-2-deoxy-D-glucuronate + 2 NADH + 2 H+ (R00421, EC 1.1.1.136). Catalysed by UDP-N-acetyl-D-glucosamine/UDP-N-acetyl-D-galactosamine dehydrogenase: Psesu_1326.
Step 2: UDP-N-acetyl-2-amino-2-deoxy-D-glucuronate <=> UDP-N-acetyl-D-galactosaminuronic acid. Reaction R08706. No gene is listed for this step.
Step 3: From the substrate of step 1: UDP-N-acetyl-alpha-D-glucosamine <=> UDP-N-acetyl-D-galactosamine. Reaction R00418. No gene is listed for this step.
Step 4: UDP-N-acetyl-D-galactosamine => UDP-N-acetyl-D-galactosaminuronic acid. UDP-N-acetyl-D-galactosamine + 2 NAD+ + H2O <=> UDP-N-acetyl-D-galactosaminuronic acid + 2 NADH + 2 H+ (R06894, EC 1.1.1.-). Catalysed by UDP-N-acetyl-D-glucosamine/UDP-N-acetyl-D-galactosamine dehydrogenase: Psesu_1326.

[Further reactions]
* UDP-glucuronate => UDP-D-xylose. UDP-glucuronate <=> UDP-D-xylose + CO2 (R01384, EC 4.1.1.35). Catalysed by UDP-glucuronate decarboxylase: Psesu_3002.
* alpha-D-Glucose 6-phosphate <=> D-Fructose 6-phosphate (R13199, EC 5.3.1.9). Catalysed by glucose-6-phosphate isomerase: Psesu_1054.
* N-Acetyl-D-glucosamine => N-Acetyl-alpha-D-glucosamine 1-phosphate. N-Acetyl-D-glucosamine + ATP <=> N-Acetyl-alpha-D-glucosamine 1-phosphate + ADP (R08968, EC 2.7.1.162, 2.7.1.-). Catalysed by N-acetylmuramate 1-kinase: Psesu_1084.
* D-Fructose => D-Fructose 6-phosphate. ATP + D-Fructose <=> ADP + D-Fructose 6-phosphate (R00760, EC 2.7.1.4). Catalysed by fructokinase: Psesu_2987.

The pathway described above: Biosynthesis of nucleotide sugars - Pseudoxanthomonas suwonensis 11-1
KEGG pathway psu01250
Class: Pathway map

[Modules complete in this genome]
* CMP-KDO biosynthesis, ribulose-5P => CMP-KDO (M00063)
* UDP-Glc biosynthesis, Glc => UDP-Glc (M00549)
* dTDP-L-Rha biosynthesis, Glc-1P => dTDP-L-Rha (M00793)
* UDP-GlcNAc biosynthesis, prokaryotes, Fru-6P => UDP-GlcNAc (M00909)
* UDP-MurNAc biosynthesis, Fru-6P => UDP-MurNAc (M00995)
* UDP-GlcA/GalA biosynthesis, UDP-Glc => UDP-GlcA => UDP-GalA (M00999)
* UDP-MurNAc biosynthesis, anhMurNAc => UDP-MurNAc (M00996)
* GDP-Man biosynthesis, Fru-6P => GDP-Man (M01000)
